One subsystem of AGORA2 Bacillus wiedmannii BAG2X1 2, a genome-scale metabolic model of Bacillus wiedmannii BAG2X1 2, version 2.01: 15 reactions and 15 genes.

1. L-aspartate oxidase, EC 1.4.3.16
   L-aspartate + Water + O2 → Hydrogen peroxide + Ammonium + Oxaloacetate  (cytosol)
   Genes: Bacillus_wiedmannii_BAG2X1_2__.RAST.CDS.1157

2. L-aspartate oxidase, EC 1.4.3.16
   L-aspartate + Fumarate → proton + Iminoaspartate + Succinate  (cytosol)

3. quinolinate synthase, EC 4.1.99.-
   Dihydroxyacetone phosphate + Iminoaspartate → 2 Water + hydrogenphosphate + quinolinate(2-)  (cytosol)
   Genes: 1053180.3.1146.peg

4. Nicotinate-Nucleotide Diphosphorylase (Carboxylating), EC 2.4.2.19
   2 proton + 5-Phospho-alpha-D-ribose 1-diphosphate + quinolinate(2-) → Carbon dioxide + Nicotinate D-ribonucleotide + Diphosphate  (cytosol)
   Genes: 1053180.3.1145.peg

5. Nicotinate-Nucleotide Adenylyltransferase, EC 2.7.7.1, 2.7.7.18
   ATP + proton + Nicotinate D-ribonucleotide → Deamino-NAD+ + Diphosphate  (cytosol)
   Genes: 1053180.3.1240_4.peg

6. NAD synthase (nh3), EC 6.3.1.5, 6.3.5.1
   ATP + Deamino-NAD+ + Ammonium → AMP + proton + Nicotinamide adenine dinucleotide + Diphosphate  (cytosol)
   Genes: 1053180.3.3865.peg

7. Nicotinate-nucleotide dimethylbenzimidazole phosphoribosyltransferase, EC 2.4.2.21
   5,6-Dimethylbenzimidazole + Nicotinate D-ribonucleotide → N1-(5-Phospho-alpha-D-ribosyl)-5,6-dimethylbenzimidazole + proton + Nicotinate  (cytosol)

8. NAPRTase, EC 2.4.2.11
   proton + Nicotinate + 5-Phospho-alpha-D-ribose 1-diphosphate → Nicotinate D-ribonucleotide + Diphosphate  (cytosol)
   Genes: Bacillus_wiedmannii_BAG2X1_2__.RAST.CDS.884 or Bacillus_wiedmannii_BAG2X1_2__.RAST.CDS.5329

9. Nicotinate D-Ribonucleotide Phosphohydrolase, EC 3.1.3.-, 3.1.3.5
   Water + Nicotinate D-ribonucleotide → Nicotinate D-ribonucleoside + hydrogenphosphate  (cytosol)
   Genes: Bacillus_wiedmannii_BAG2X1_2__.RAST.CDS.1491 or Bacillus_wiedmannii_BAG2X1_2__.RAST.CDS.2648

10. nucleotide phosphatase, EC 2.4.2.1
   proton + Nicotinate + alpha-D-Ribose 1-phosphate ⇌ Nicotinate D-ribonucleoside + hydrogenphosphate  (cytosol)
   Genes: Bacillus_wiedmannii_BAG2X1_2__.RAST.CDS.638 or Bacillus_wiedmannii_BAG2X1_2__.RAST.CDS.4458 or Bacillus_wiedmannii_BAG2X1_2__.RAST.CDS.1505

11. L-aspartate oxidase, EC 1.4.3.16
   L-aspartate + O2 → Hydrogen peroxide + proton + Iminoaspartate  (cytosol)
   Genes: 1053180.3.1144.peg

12. NAD Kinase, EC 2.7.1.23
   ATP + Nicotinamide adenine dinucleotide → ADP + proton + Nicotinamide adenine dinucleotide phosphate  (cytosol)
   Genes: Bacillus_wiedmannii_BAG2X1_2__.RAST.CDS.4708

13. NAD kinase (dTTP), EC 2.7.1.23
   dTTP + Nicotinamide adenine dinucleotide → dTDP + proton + Nicotinamide adenine dinucleotide phosphate  (cytosol)
   Genes: Bacillus_wiedmannii_BAG2X1_2__.RAST.CDS.4708

14. Purine-Nucleoside Phosphorylase, EC 2.4.2.-, 2.4.2.1
   hydrogenphosphate + N-Ribosylnicotinamide ⇌ proton + Nicotinamide + alpha-D-Ribose 1-phosphate  (cytosol)
   Genes: (Bacillus_wiedmannii_BAG2X1_2__.RAST.CDS.1505 or Bacillus_wiedmannii_BAG2X1_2__.RAST.CDS.638 or Bacillus_wiedmannii_BAG2X1_2__.RAST.CDS.4458) or Bacillus_wiedmannii_BAG2X1_2__.RAST.CDS.1505

15. nicotinamidase, EC 3.5.1.19
   Water + Nicotinamide → Nicotinate + Ammonium  (cytosol)
   Genes: Bacillus_wiedmannii_BAG2X1_2__.RAST.CDS.3626

Genes: Bacillus_wiedmannii_BAG2X1_2__.RAST.CDS.1157, 1053180.3.1144.peg, Bacillus_wiedmannii_BAG2X1_2__.RAST.CDS.4708, 1053180.3.3865.peg, Bacillus_wiedmannii_BAG2X1_2__.RAST.CDS.884, Bacillus_wiedmannii_BAG2X1_2__.RAST.CDS.5329, Bacillus_wiedmannii_BAG2X1_2__.RAST.CDS.3626, 1053180.3.1240_4.peg, 1053180.3.1145.peg, Bacillus_wiedmannii_BAG2X1_2__.RAST.CDS.638, Bacillus_wiedmannii_BAG2X1_2__.RAST.CDS.4458, Bacillus_wiedmannii_BAG2X1_2__.RAST.CDS.1505, Bacillus_wiedmannii_BAG2X1_2__.RAST.CDS.1491, Bacillus_wiedmannii_BAG2X1_2__.RAST.CDS.2648, 1053180.3.1146.peg

Subsystem: NAD metabolism